A KEGG organism pathway
Organism: Woronichinia naegeliana (Prokaryotes > Bacteria > Cyanobacteriota > Woronichinia)
Derived from the reference map by orthology, which does not show that the pathway is active here.
Only part of this genome's gene assignments is listed here.

Reaction sequence 1
(1) Acetyl-[acyl-carrier protein] + Malonyl-[acyl-carrier protein] => Acetoacetyl-[acp]. Acetyl-[acyl-carrier protein] + Malonyl-[acyl-carrier protein] <=> Acetoacetyl-[acp] + CO2 + Acyl-carrier protein (R04355, EC 2.3.1.179). Catalysed by 3-oxoacyl-[acyl-carrier-protein] synthase II: fabF (KA717_06345), KA717_29445.
(2) Acetoacetyl-[acp] => (3R)-3-Hydroxybutanoyl-[acyl-carrier protein]. (3R)-3-Hydroxybutanoyl-[acyl-carrier protein] + NADP+ <=> Acetoacetyl-[acp] + NADPH + H+ (R04533, EC 1.1.1.100). Catalysed by 3-oxoacyl-[acyl-carrier protein] reductase: fabG (KA717_36210).
(3) (3R)-3-Hydroxybutanoyl-[acyl-carrier protein] => But-2-enoyl-[acyl-carrier protein]. (3R)-3-Hydroxybutanoyl-[acyl-carrier protein] <=> But-2-enoyl-[acyl-carrier protein] + H2O (R04428, EC 4.2.1.59). Catalysed by 3-hydroxyacyl-[acyl-carrier-protein] dehydratase: fabZ (KA717_03150).
(4) But-2-enoyl-[acyl-carrier protein] => Butyryl-[acp]. Butyryl-[acp] + NAD+ <=> But-2-enoyl-[acyl-carrier protein] + NADH + H+ (R04429, EC 1.3.1.9). Catalysed by enoyl-[acyl-carrier protein] reductase I: fabI (KA717_07900). Alternatively: Butyryl-[acp] + NADP+ <=> But-2-enoyl-[acyl-carrier protein] + NADPH + H+ (R04430, EC 1.3.1.10). Catalysed by enoyl-[acyl-carrier protein] reductase I: fabI.
(5) Butyryl-[acp] + Malonyl-[acyl-carrier protein] => 3-Oxohexanoyl-[acp]. Butyryl-[acp] + Malonyl-[acyl-carrier protein] <=> 3-Oxohexanoyl-[acp] + CO2 + Acyl-carrier protein (R04952, EC 2.3.1.179). Catalysed by 3-oxoacyl-[acyl-carrier-protein] synthase II: fabF, KA717_29445.
(6) 3-Oxohexanoyl-[acp] => (3R)-3-Hydroxyhexanoyl-[acyl-carrier protein]. (3R)-3-Hydroxyhexanoyl-[acyl-carrier protein] + NADP+ <=> 3-Oxohexanoyl-[acp] + NADPH + H+ (R04953, EC 1.1.1.100). Catalysed by 3-oxoacyl-[acyl-carrier protein] reductase: fabG.
(7) (3R)-3-Hydroxyhexanoyl-[acyl-carrier protein] => trans-Hex-2-enoyl-[acp]. (3R)-3-Hydroxyhexanoyl-[acyl-carrier protein] <=> trans-Hex-2-enoyl-[acp] + H2O (R04954, EC 4.2.1.59). Catalysed by 3-hydroxyacyl-[acyl-carrier-protein] dehydratase: fabZ.
(8) trans-Hex-2-enoyl-[acp] => Hexanoyl-[acp]. Hexanoyl-[acp] + NAD+ <=> trans-Hex-2-enoyl-[acp] + NADH + H+ (R04955, EC 1.3.1.9). Catalysed by enoyl-[acyl-carrier protein] reductase I: fabI. Alternatively: Hexanoyl-[acp] + NADP+ <=> trans-Hex-2-enoyl-[acp] + NADPH + H+ (R04956, EC 1.3.1.10). Catalysed by enoyl-[acyl-carrier protein] reductase I: fabI.
(9) Hexanoyl-[acp] + Malonyl-[acyl-carrier protein] => 3-Oxooctanoyl-[acp]. Hexanoyl-[acp] + Malonyl-[acyl-carrier protein] <=> 3-Oxooctanoyl-[acp] + CO2 + Acyl-carrier protein (R04957, EC 2.3.1.179). Catalysed by 3-oxoacyl-[acyl-carrier-protein] synthase II: fabF, KA717_29445.
(10) 3-Oxooctanoyl-[acp] => (3R)-3-Hydroxyoctanoyl-[acyl-carrier protein]. (3R)-3-Hydroxyoctanoyl-[acyl-carrier protein] + NADP+ <=> 3-Oxooctanoyl-[acp] + NADPH + H+ (R04536, EC 1.1.1.100). Catalysed by 3-oxoacyl-[acyl-carrier protein] reductase: fabG.
(11) (3R)-3-Hydroxyoctanoyl-[acyl-carrier protein] => trans-Oct-2-enoyl-[acp]. (3R)-3-Hydroxyoctanoyl-[acyl-carrier protein] <=> trans-Oct-2-enoyl-[acp] + H2O (R04537, EC 4.2.1.59). Catalysed by 3-hydroxyacyl-[acyl-carrier-protein] dehydratase: fabZ.
(12) trans-Oct-2-enoyl-[acp] => Octanoyl-[acp]. Octanoyl-[acp] + NAD+ <=> trans-Oct-2-enoyl-[acp] + NADH + H+ (R04958, EC 1.3.1.9). Catalysed by enoyl-[acyl-carrier protein] reductase I: fabI. Alternatively: Octanoyl-[acp] + NADP+ <=> trans-Oct-2-enoyl-[acp] + NADPH + H+ (R04959, EC 1.3.1.10). Catalysed by enoyl-[acyl-carrier protein] reductase I: fabI.
(13) Octanoyl-[acp] + Malonyl-[acyl-carrier protein] => 3-Oxodecanoyl-[acp]. Octanoyl-[acp] + Malonyl-[acyl-carrier protein] <=> 3-Oxodecanoyl-[acp] + CO2 + Acyl-carrier protein (R04960, EC 2.3.1.179). Catalysed by 3-oxoacyl-[acyl-carrier-protein] synthase II: fabF, KA717_29445.
(14) 3-Oxodecanoyl-[acp] => (3R)-3-Hydroxydecanoyl-[acyl-carrier protein]. (3R)-3-Hydroxydecanoyl-[acyl-carrier protein] + NADP+ <=> 3-Oxodecanoyl-[acp] + NADPH (R04534, EC 1.1.1.100). Catalysed by 3-oxoacyl-[acyl-carrier protein] reductase: fabG.
(15) (3R)-3-Hydroxydecanoyl-[acyl-carrier protein] => trans-Dec-2-enoyl-[acp]. (3R)-3-Hydroxydecanoyl-[acyl-carrier protein] <=> trans-Dec-2-enoyl-[acp] + H2O (R04535, EC 4.2.1.59). Catalysed by 3-hydroxyacyl-[acyl-carrier-protein] dehydratase: fabZ.
(16) trans-Dec-2-enoyl-[acp] => Decanoyl-[acp]. Decanoyl-[acp] + NAD+ <=> trans-Dec-2-enoyl-[acp] + NADH + H+ (R04961, EC 1.3.1.9). Catalysed by enoyl-[acyl-carrier protein] reductase I: fabI. Alternatively: Decanoyl-[acp] + NADP+ <=> trans-Dec-2-enoyl-[acp] + NADPH + H+ (R04962, EC 1.3.1.10). Catalysed by enoyl-[acyl-carrier protein] reductase I: fabI.
(17) Decanoyl-[acp] + Malonyl-[acyl-carrier protein] => 3-Oxododecanoyl-[acp]. Decanoyl-[acp] + Malonyl-[acyl-carrier protein] <=> 3-Oxododecanoyl-[acp] + CO2 + Acyl-carrier protein (R04963, EC 2.3.1.179). Catalysed by 3-oxoacyl-[acyl-carrier-protein] synthase II: fabF, KA717_29445.
(18) 3-Oxododecanoyl-[acp] => (3R)-3-Hydroxydodecanoyl-[acyl-carrier protein]. (3R)-3-Hydroxydodecanoyl-[acyl-carrier protein] + NADP+ <=> 3-Oxododecanoyl-[acp] + NADPH + H+ (R04964, EC 1.1.1.100). Catalysed by 3-oxoacyl-[acyl-carrier protein] reductase: fabG.
(19) (3R)-3-Hydroxydodecanoyl-[acyl-carrier protein] => trans-Dodec-2-enoyl-[acp]. (3R)-3-Hydroxydodecanoyl-[acyl-carrier protein] <=> trans-Dodec-2-enoyl-[acp] + H2O (R04965, EC 4.2.1.59). Catalysed by 3-hydroxyacyl-[acyl-carrier-protein] dehydratase: fabZ.
(20) trans-Dodec-2-enoyl-[acp] => Dodecanoyl-[acyl-carrier protein]. Dodecanoyl-[acyl-carrier protein] + NAD+ <=> trans-Dodec-2-enoyl-[acp] + NADH + H+ (R04724, EC 1.3.1.9). Catalysed by enoyl-[acyl-carrier protein] reductase I: fabI. Alternatively: Dodecanoyl-[acyl-carrier protein] + NADP+ <=> trans-Dodec-2-enoyl-[acp] + NADPH + H+ (R04725, EC 1.3.1.10). Catalysed by enoyl-[acyl-carrier protein] reductase I: fabI.
(21) Dodecanoyl-[acyl-carrier protein] + Malonyl-[acyl-carrier protein] => 3-Oxotetradecanoyl-[acp]. Dodecanoyl-[acyl-carrier protein] + Malonyl-[acyl-carrier protein] <=> 3-Oxotetradecanoyl-[acp] + CO2 + Acyl-carrier protein (R04726, EC 2.3.1.179). Catalysed by 3-oxoacyl-[acyl-carrier-protein] synthase II: fabF, KA717_29445.
(22) 3-Oxotetradecanoyl-[acp] => (3R)-3-Hydroxytetradecanoyl-[acyl-carrier protein]. (3R)-3-Hydroxytetradecanoyl-[acyl-carrier protein] + NADP+ <=> 3-Oxotetradecanoyl-[acp] + NADPH + H+ (R04566, EC 1.1.1.100). Catalysed by 3-oxoacyl-[acyl-carrier protein] reductase: fabG.
(23) (3R)-3-Hydroxytetradecanoyl-[acyl-carrier protein] => trans-Tetradec-2-enoyl-[acp]. (3R)-3-Hydroxytetradecanoyl-[acyl-carrier protein] <=> trans-Tetradec-2-enoyl-[acp] + H2O (R04568, EC 4.2.1.59). Catalysed by 3-hydroxyacyl-[acyl-carrier-protein] dehydratase: fabZ.
(24) trans-Tetradec-2-enoyl-[acp] => Tetradecanoyl-[acp]. Tetradecanoyl-[acp] + NAD+ <=> trans-Tetradec-2-enoyl-[acp] + NADH + H+ (R04966, EC 1.3.1.9). Catalysed by enoyl-[acyl-carrier protein] reductase I: fabI. Alternatively: Tetradecanoyl-[acp] + NADP+ <=> trans-Tetradec-2-enoyl-[acp] + NADPH + H+ (R04967, EC 1.3.1.10). Catalysed by enoyl-[acyl-carrier protein] reductase I: fabI.
(25) Tetradecanoyl-[acp] + Malonyl-[acyl-carrier protein] => 3-Oxohexadecanoyl-[acp]. Tetradecanoyl-[acp] + Malonyl-[acyl-carrier protein] <=> 3-Oxohexadecanoyl-[acp] + CO2 + Acyl-carrier protein (R04968, EC 2.3.1.179). Catalysed by 3-oxoacyl-[acyl-carrier-protein] synthase II: fabF, KA717_29445.
(26) 3-Oxohexadecanoyl-[acp] => (3R)-3-Hydroxypalmitoyl-[acyl-carrier protein]. (3R)-3-Hydroxypalmitoyl-[acyl-carrier protein] + NADP+ <=> 3-Oxohexadecanoyl-[acp] + NADPH + H+ (R04543, EC 1.1.1.100). Catalysed by 3-oxoacyl-[acyl-carrier protein] reductase: fabG.
(27) (3R)-3-Hydroxypalmitoyl-[acyl-carrier protein] => trans-Hexadec-2-enoyl-[acp]. (3R)-3-Hydroxypalmitoyl-[acyl-carrier protein] <=> trans-Hexadec-2-enoyl-[acp] + H2O (R04544, EC 4.2.1.59). Catalysed by 3-hydroxyacyl-[acyl-carrier-protein] dehydratase: fabZ.
(28) trans-Hexadec-2-enoyl-[acp] => Hexadecanoyl-[acp]. Hexadecanoyl-[acp] + NAD+ <=> trans-Hexadec-2-enoyl-[acp] + NADH + H+ (R04969, EC 1.3.1.9). Catalysed by enoyl-[acyl-carrier protein] reductase I: fabI. Alternatively: Hexadecanoyl-[acp] + NADP+ <=> trans-Hexadec-2-enoyl-[acp] + NADPH + H+ (R04970, EC 1.3.1.10). Catalysed by enoyl-[acyl-carrier protein] reductase I: fabI.

Reaction sequence 2 (genes listed for only part of it)
(1) Acetyl-CoA => Malonyl-CoA. ATP + Acetyl-CoA + HCO3- <=> ADP + Orthophosphate + Malonyl-CoA (R00742, EC 6.4.1.2). Catalysed by acetyl-CoA carboxylase, biotin carboxylase subunit: accC (KA717_34650); acetyl-CoA carboxylase carboxyl transferase subunit alpha: accA (KA717_00395); acetyl-CoA carboxylase carboxyl transferase subunit beta: accD (KA717_00640); acetyl-CoA carboxylase biotin carboxyl carrier protein: accB (KA717_02520).
(2) Malonyl-CoA => Malonyl-[acyl-carrier protein]. Malonyl-CoA + Acyl-carrier protein <=> CoA + Malonyl-[acyl-carrier protein] (R01626, EC 2.3.1.39). Catalysed by [acyl-carrier-protein] S-malonyltransferase: fabD (KA717_38630).
(3) From the substrate of step 1: Acetyl-CoA => Acetyl-[acyl-carrier protein]. Reaction R01624.
(4) Acetyl-[acyl-carrier protein] + Malonyl-[acyl-carrier protein] => Acetoacetyl-[acp]. Reaction R04355 (fabF, KA717_29445), as in step 1 of reaction sequence 1.
- Alternative to steps 3-4: Acetyl-CoA + Malonyl-[acyl-carrier protein] => Acetoacetyl-[acp]. Acetyl-CoA + Malonyl-[acyl-carrier protein] <=> Acetoacetyl-[acp] + CoA + CO2 (R10707, EC 2.3.1.180). Catalysed by 3-oxoacyl-[acyl-carrier-protein] synthase III: KA717_21195.

Further reactions
- 3-Oxohexanoyl-CoA <=> Butanoyl-CoA + Acetyl-CoA. Acetyl-CoA + Butanoyl-CoA <=> CoA + 3-Oxohexanoyl-CoA (R01177, EC 2.3.1.9). Catalysed by acetyl-CoA C-acetyltransferase: KA717_30020.
- Acetoacetyl-CoA <=> Acetyl-CoA. 2 Acetyl-CoA <=> CoA + Acetoacetyl-CoA (R00238, EC 2.3.1.9). Catalysed by acetyl-CoA C-acetyltransferase: KA717_30020.
- Hexadecanoic acid => Palmitoyl-CoA. ATP + Hexadecanoic acid + CoA <=> AMP + Palmitoyl-CoA + Diphosphate (R01280, EC 6.2.1.3). Catalysed by long-chain-fatty-acid---CoA ligase: KA717_06740.
- Hexadecanoyl-[acp] => 3-Oxostearoyl-[acp]. Hexadecanoyl-[acp] + Malonyl-[acyl-carrier protein] <=> 3-Oxostearoyl-[acp] + Acyl-carrier protein + CO2 (R07762, EC 2.3.1.179). Catalysed by 3-oxoacyl-[acyl-carrier-protein] synthase II: fabF, KA717_29445.
- 3-Oxostearoyl-[acp] => (3R)-3-Hydroxyoctadecanoyl-[acyl-carrier protein]. 3-Oxostearoyl-[acp] + NADPH + H+ <=> (3R)-3-Hydroxyoctadecanoyl-[acyl-carrier protein] + NADP+ (R07763, EC 1.1.1.100). Catalysed by 3-oxoacyl-[acyl-carrier protein] reductase: fabG.
- (3R)-3-Hydroxyoctadecanoyl-[acyl-carrier protein] => (2E)-Octadecenoyl-[acp]. (3R)-3-Hydroxyoctadecanoyl-[acyl-carrier protein] <=> (2E)-Octadecenoyl-[acp] + H2O (R07764, EC 2.3.1.-, 4.2.1.-). Catalysed by 3-hydroxyacyl-[acyl-carrier-protein] dehydratase: fabZ.
- (2E)-Octadecenoyl-[acp] => Octadecanoyl-[acyl-carrier protein]. (2E)-Octadecenoyl-[acp] + NADH + H+ <=> Octadecanoyl-[acyl-carrier protein] + NAD+ (R07765, EC 1.3.1.9). Catalysed by enoyl-[acyl-carrier protein] reductase I: fabI.
- Malonate => Malonyl-CoA. ATP + Malonate + CoA <=> AMP + Diphosphate + Malonyl-CoA (R12300, EC 6.2.1.76, 6.2.1.-). Catalysed by malonyl-CoA/methylmalonyl-CoA synthetase: KA717_19980.

The pathway described above: Fatty acid metabolism - Woronichinia naegeliana
KEGG pathway wna01212
Class: Pathway map

Modules complete in this genome
- beta-Oxidation, acyl-CoA synthesis (M00086)
- Fatty acid biosynthesis, initiation (M00082)
- Fatty acid biosynthesis, elongation (M00083)
